AGORA 1.03 Streptococcus cristatus ATCC 51100: Tyrosine metabolism
Organism: Streptococcus cristatus ATCC 51100
6 reactions and 7 genes.

- 3,4-Dihydroxymandelaldehyde + H+ + NADH ⇌ 3,4-Dihydroxyphenylethyleneglycol + NAD+ in the cytosol. 3, 4-Dihydroxyphenylethyleneglycol:NAD+ Oxidoreductase (EC 1.1.1.1), encoded by g.3631.peg.1055 or g.3631.peg.1045.
- L-dopa + H+ → CO2 + dopaminium(1+) in the cytosol. 3-Hydroxy-L-Tyrosine Carboxy-Lyase (EC 4.1.1.28), encoded by g.3631.peg.734.
- NAD+ + Prephenate → 3-(4-hydroxyphenyl)pyruvate + CO2 + NADH in the cytosol. prephenate dehydrogenase (EC 1.3.1.12), encoded by 889201.3.peg.1679.
- 2-Oxoglutarate + L-tyrosine ⇌ 3-(4-hydroxyphenyl)pyruvate + L-glutamate(1-) in the cytosol. Tyrosine Transaminase (EC 2.6.1.1, 2.6.1.5, 2.6.1.57), encoded by g.3631.peg.163 or g.3631.peg.1445.
- NADP+ + Prephenate → 3-(4-hydroxyphenyl)pyruvate + CO2 + NADPH in the cytosol. PrephenateNADP+ oxidoreductase(decarboxylating) (EC 1.3.1.13), encoded by g.3631.peg.909.
- H+ + L-tyrosine → CO2 + tyraminium in the cytosol. L-Tyrosine Carboxy-Lyase (EC 4.1.1.25, 4.1.1.28), encoded by g.3631.peg.734.